A KEGG organism pathway
Organism: Pengzhenrongella sicca (Prokaryotes > Bacteria > Actinomycetota > Pengzhenrongella) (part 2 of 7)
Derived from the reference map by orthology, which does not show that the pathway is active here.

Reaction sequence 15
2. N-Acetyl-L-glutamate <=> N-Acetyl-L-glutamate 5-phosphate. ATP + N-Acetyl-L-glutamate <=> ADP + N-Acetyl-L-glutamate 5-phosphate (R02649, EC 2.7.2.8). Catalysed by acetylglutamate kinase: argB (J4E96_07025).
3. N-Acetyl-L-glutamate 5-phosphate <=> N-Acetyl-L-glutamate 5-semialdehyde. N-Acetyl-L-glutamate 5-semialdehyde + Orthophosphate + NADP+ <=> N-Acetyl-L-glutamate 5-phosphate + NADPH + H+ (R03443, EC 1.2.1.38). Catalysed by N-acetyl-gamma-glutamyl-phosphate reductase: J4E96_07015.
4. N-Acetyl-L-glutamate 5-semialdehyde <=> N-Acetylornithine. N-Acetylornithine + 2-Oxoglutarate <=> N-Acetyl-L-glutamate 5-semialdehyde + L-Glutamate (R02283, EC 2.6.1.11). Catalysed by acetylornithine/N-succinyldiaminopimelate aminotransferase: J4E96_07030.
5. N-Acetylornithine <=> L-Ornithine. N-Acetylornithine + L-Glutamate <=> L-Ornithine + N-Acetyl-L-glutamate (R02282, EC 2.3.1.35). Catalysed by glutamate N-acetyltransferase / amino-acid N-acetyltransferase: argJ.

Reaction sequence 16
1. IMP <=> Xanthosine 5'-phosphate. IMP + NAD+ + H2O <=> Xanthosine 5'-phosphate + NADH + H+ (R01130, EC 1.1.1.205). Catalysed by IMP dehydrogenase: guaB (J4E96_02490), J4E96_02500.
2. Xanthosine 5'-phosphate <=> GMP. ATP + Xanthosine 5'-phosphate + Ammonia <=> AMP + Diphosphate + GMP (R01230, EC 6.3.5.2). Catalysed by GMP synthase (glutamine-hydrolysing): J4E96_01545, guaA (J4E96_02575). Alternatively: ATP + Xanthosine 5'-phosphate + L-Glutamine + H2O <=> AMP + Diphosphate + GMP + L-Glutamate (R01231, EC 6.3.5.2). Catalysed by GMP synthase (glutamine-hydrolysing): J4E96_01545, guaA.
3. GMP <=> GDP. ATP + GMP <=> ADP + GDP (R00332, EC 2.7.4.8). Catalysed by guanylate kinase: gmk (J4E96_10290).
4. GDP <=> GTP. ATP + GDP <=> ADP + GTP (R00330, EC 2.7.4.6). Catalysed by nucleoside-diphosphate kinase: ndk.

Reaction sequence 17
1. UMP <=> UDP. ATP + UMP <=> ADP + UDP (R00158, EC 2.7.4.22). Catalysed by uridylate kinase: J4E96_06175.
2. UDP <=> UTP. ATP + UDP <=> ADP + UTP (R00156, EC 2.7.4.6). Catalysed by nucleoside-diphosphate kinase: ndk.
3. UTP <=> CTP. ATP + UTP + Ammonia <=> ADP + Orthophosphate + CTP (R00571, EC 6.3.4.2). Catalysed by CTP synthase: J4E96_07140. Alternatively: ATP + UTP + L-Glutamine + H2O <=> ADP + Orthophosphate + CTP + L-Glutamate (R00573, EC 6.3.4.2). Catalysed by CTP synthase: J4E96_07140.
4. CTP <=> CDP. ATP + CDP <=> ADP + CTP (R00570, EC 2.7.4.6). Catalysed by nucleoside-diphosphate kinase: ndk.

Reaction sequence 18
1. D-Glucuronate <=> D-Fructuronate (R01482, EC 5.3.1.12). Catalysed by glucuronate isomerase: uxaC (J4E96_01470).
2. D-Fructuronate <=> D-Mannonate. D-Mannonate + NAD+ <=> D-Fructuronate + NADH + H+ (R02454, EC 1.1.1.57). Catalysed by fructuronate reductase: J4E96_01485, J4E96_16700.
3. D-Mannonate <=> 2-Dehydro-3-deoxy-D-gluconate. D-Mannonate <=> 2-Dehydro-3-deoxy-D-gluconate + H2O (R05606, EC 4.2.1.8). Catalysed by mannonate dehydratase: uxuA (J4E96_01490), J4E96_16705.
4. 2-Dehydro-3-deoxy-D-gluconate <=> 2-Dehydro-3-deoxy-6-phospho-D-gluconate. ATP + 2-Dehydro-3-deoxy-D-gluconate <=> ADP + 2-Dehydro-3-deoxy-6-phospho-D-gluconate (R01541, EC 2.7.1.45). Catalysed by 2-dehydro-3-deoxygluconokinase: J4E96_16715, J4E96_18185.
5. 2-Dehydro-3-deoxy-6-phospho-D-gluconate <=> Pyruvate + D-Glyceraldehyde 3-phosphate. 2-Dehydro-3-deoxy-6-phospho-D-gluconate <=> D-Glyceraldehyde 3-phosphate + Pyruvate (R05605, EC 4.1.2.14). Catalysed by 2-dehydro-3-deoxyphosphogluconate aldolase / (4S)-4-hydroxy-2-oxoglutarate aldolase: eda (J4E96_16710), eda (J4E96_18190).

Reaction sequence 19
1. L-Aspartate <=> Iminoaspartate. L-Aspartate + Oxygen <=> Iminoaspartate + Hydrogen peroxide (R00481, EC 1.4.3.16). Catalysed by L-aspartate oxidase: J4E96_01750.
2. Iminoaspartate <=> Quinolinate. Quinolinate + 2 H2O + Orthophosphate <=> Iminoaspartate + Glycerone phosphate (R04292, EC 2.5.1.72). Catalysed by quinolinate synthase: nadA (J4E96_13495).
3. Quinolinate <=> Nicotinate D-ribonucleotide. Nicotinate D-ribonucleotide + Diphosphate + CO2 <=> Quinolinate + 5-Phospho-alpha-D-ribose 1-diphosphate (R03348, EC 2.4.2.19). Catalysed by nicotinate-nucleotide pyrophosphorylase (carboxylating): nadC (J4E96_01755).
4. Nicotinate D-ribonucleotide <=> Deamino-NAD+. ATP + Nicotinate D-ribonucleotide <=> Diphosphate + Deamino-NAD+ (R03005, EC 2.7.7.1, 2.7.7.18). Catalysed by nicotinate-nucleotide adenylyltransferase: nadD (J4E96_14910); HTH-type transcriptional regulator, transcriptional repressor of NAD biosynthesis genes: J4E96_08240.
5. Deamino-NAD+ <=> NAD+. ATP + Deamino-NAD+ + L-Glutamine + H2O <=> AMP + Diphosphate + NAD+ + L-Glutamate (R00257, EC 6.3.5.1). Catalysed by NAD+ synthase (glutamine-hydrolysing): J4E96_13650.

Reaction sequence 20
1. L-Valine <=> 3-Methyl-2-oxobutanoic acid. Reaction R01214 (J4E96_11650, J4E96_15210), as in step 5 of reaction sequence 3.
2. 3-Methyl-2-oxobutanoic acid <=> 2-Dehydropantoate. 5,10-Methylenetetrahydrofolate + 3-Methyl-2-oxobutanoic acid + H2O <=> Tetrahydrofolate + 2-Dehydropantoate (R01226, EC 2.1.2.11). Catalysed by 3-methyl-2-oxobutanoate hydroxymethyltransferase: panB (J4E96_13655).
3. 2-Dehydropantoate <=> (R)-Pantoate. (R)-Pantoate + NADP+ <=> 2-Dehydropantoate + NADPH + H+ (R02472, EC 1.1.1.169). Catalysed by 2-dehydropantoate 2-reductase: J4E96_07970.
4. New starting compound: L-Aspartate <=> beta-Alanine. L-Aspartate <=> beta-Alanine + CO2 (R00489, EC 4.1.1.11). Catalysed by aspartate 1-decarboxylase: J4E96_01745.
5. (R)-Pantoate + beta-Alanine <=> Pantothenate. ATP + (R)-Pantoate + beta-Alanine <=> AMP + Diphosphate + Pantothenate (R02473, EC 6.3.2.1). Catalysed by pantoate--beta-alanine ligase: J4E96_01740.

Reaction sequence 21
1. Pantothenate <=> D-4'-Phosphopantothenate. ATP + Pantothenate <=> ADP + D-4'-Phosphopantothenate (R03018, EC 2.7.1.33). Catalysed by type I pantothenate kinase: J4E96_02400.
2. D-4'-Phosphopantothenate <=> (R)-4'-Phosphopantothenoyl-L-cysteine. CTP + D-4'-Phosphopantothenate + L-Cysteine <=> CMP + Diphosphate + (R)-4'-Phosphopantothenoyl-L-cysteine (R04231, EC 6.3.2.5). Catalysed by phosphopantothenoylcysteine decarboxylase / phosphopantothenate---cysteine ligase: coaBC (J4E96_10300).
3. (R)-4'-Phosphopantothenoyl-L-cysteine <=> Pantetheine 4'-phosphate. (R)-4'-Phosphopantothenoyl-L-cysteine <=> Pantetheine 4'-phosphate + CO2 (R03269, EC 4.1.1.36). Catalysed by phosphopantothenoylcysteine decarboxylase / phosphopantothenate---cysteine ligase: coaBC.
4. Pantetheine 4'-phosphate <=> Dephospho-CoA. ATP + Pantetheine 4'-phosphate <=> Diphosphate + Dephospho-CoA (R03035, EC 2.7.7.3). Catalysed by pantetheine-phosphate adenylyltransferase: coaD (J4E96_15010).
5. Dephospho-CoA <=> CoA. ATP + Dephospho-CoA <=> ADP + CoA (R00130, EC 2.7.1.24). Catalysed by dephospho-CoA kinase: J4E96_09465.

Reaction sequence 22
1. L-Methionine <=> S-Adenosyl-L-methionine. Orthophosphate + Diphosphate + S-Adenosyl-L-methionine <=> ATP + L-Methionine + H2O (R00177, EC 2.5.1.6). Catalysed by S-adenosylmethionine synthetase: J4E96_10305.
2. S-Adenosyl-L-methionine <=> S-Adenosyl-L-homocysteine. S-Adenosyl-L-methionine + DNA cytosine <=> S-Adenosyl-L-homocysteine + 5-Methylcytosine in DNA (R04858, EC 2.1.1.37). Catalysed by DNA (cytosine-5)-methyltransferase 1: dcm (J4E96_03130).
3. S-Adenosyl-L-homocysteine <=> L-Homocysteine. S-Adenosyl-L-homocysteine + H2O <=> Adenosine + L-Homocysteine (R00192, EC 3.13.2.1). Catalysed by adenosylhomocysteinase: J4E96_04480.
4. L-Serine + L-Homocysteine <=> L-Cystathionine. L-Serine + L-Homocysteine <=> L-Cystathionine + H2O (R01290, EC 4.2.1.22). Catalysed by cystathionine beta-synthase: J4E96_16265.

Reaction sequence 23
1. IMP <=> N6-(1,2-Dicarboxyethyl)-AMP. GTP + IMP + L-Aspartate <=> GDP + Orthophosphate + N6-(1,2-Dicarboxyethyl)-AMP (R01135, EC 6.3.4.4). Catalysed by adenylosuccinate synthase: J4E96_00765.
2. N6-(1,2-Dicarboxyethyl)-AMP <=> AMP. N6-(1,2-Dicarboxyethyl)-AMP <=> Fumarate + AMP (R01083, EC 4.3.2.2). Catalysed by adenylosuccinate lyase: purB (J4E96_19690).
3. AMP <=> ADP. ATP + AMP <=> 2 ADP (R00127, EC 2.7.4.3). Catalysed by adenylate kinase: J4E96_17445.
4. ADP <=> ATP. ATP + NDP <=> ADP + Nucleoside triphosphate (R00331, EC 2.7.4.6). Catalysed by nucleoside-diphosphate kinase: ndk.

Reaction sequence 24
1. D-Ribulose 5-phosphate + Formaldehyde <=> D-arabino-Hex-3-ulose 6-phosphate (R05338, EC 4.1.2.43). Catalysed by 3-hexulose-6-phosphate synthase: J4E96_11815.
2. D-arabino-Hex-3-ulose 6-phosphate <=> D-Fructose 6-phosphate (R05339, EC 5.3.1.27). Catalysed by 6-phospho-3-hexuloisomerase: hxlB (J4E96_11820).
3. D-Fructose 6-phosphate <=> D-Fructose 1,6-bisphosphate. Reaction R00756 (J4E96_09450, J4E96_13870), as in step 3 of reaction sequence 4.
4. D-Fructose 1,6-bisphosphate <=> D-Glyceraldehyde 3-phosphate. Reaction R01068 (fbaA, J4E96_08370, J4E96_08895, J4E96_14640, J4E96_11100), as in step 4 of reaction sequence 4.

Reaction sequence 25
1. alpha-D-Glucose <=> alpha-D-Glucose 6-phosphate. Reaction R01786 (J4E96_05250, J4E96_08900, J4E96_13360), as in step 1 of reaction sequence 4. Alternatively: Reaction R02189 (J4E96_13675, J4E96_17400), as in step 1 of reaction sequence 4.
2. alpha-D-Glucose 6-phosphate <=> D-Glucose 1-phosphate. D-Glucose 1-phosphate <=> alpha-D-Glucose 6-phosphate (R00959, EC 5.4.2.2). Catalysed by phosphoglucomutase: J4E96_00475.
3. D-Glucose 1-phosphate <=> UDP-glucose. UTP + D-Glucose 1-phosphate <=> Diphosphate + UDP-glucose (R00289, EC 2.7.7.9). Catalysed by UTP--glucose-1-phosphate uridylyltransferase: J4E96_16790.

Reaction sequence 26
1. Glycine + Lipoylprotein <=> [Protein]-S8-aminomethyldihydrolipoyllysine + CO2 (R03425, EC 1.4.4.2). Catalysed by glycine cleavage system P protein (glycine dehydrogenase): gcvP (J4E96_00215).
2. [Protein]-S8-aminomethyldihydrolipoyllysine + Tetrahydrofolate <=> Dihydrolipoylprotein + 5,10-Methylenetetrahydrofolate + Ammonia (R04125, EC 2.1.2.10). Catalysed by glycine cleavage system T protein (aminomethyltransferase): gcvT (J4E96_00220).
3. Dihydrolipoylprotein <=> Lipoylprotein. Dihydrolipoylprotein + NAD+ <=> Lipoylprotein + NADH + H+ (R03815, EC 1.8.1.4). Catalysed by dihydrolipoyl dehydrogenase: lpdA.
4. From the substrate of step 2: Glycine + Tetrahydrofolate <=> Ammonia + 5,10-Methylenetetrahydrofolate. Glycine + Tetrahydrofolate + NAD+ <=> 5,10-Methylenetetrahydrofolate + Ammonia + CO2 + NADH + H+ (R01221, EC 1.4.1.27). Catalysed by glycine cleavage system P protein (glycine dehydrogenase): gcvP; dihydrolipoyl dehydrogenase: lpdA; glycine cleavage system T protein (aminomethyltransferase): gcvT; glycine cleavage system H protein: gcvH (J4E96_00225).

Reaction sequence 27
1. D-Galactose <=> alpha-D-Galactose (R10619, EC 5.1.3.3). Catalysed by aldose 1-epimerase: J4E96_04755.
2. alpha-D-Galactose <=> alpha-D-Galactose 1-phosphate. ATP + alpha-D-Galactose <=> ADP + alpha-D-Galactose 1-phosphate (R01092, EC 2.7.1.6). Catalysed by galactokinase: galK (J4E96_02920).
3. alpha-D-Galactose 1-phosphate + UDP-glucose <=> UDP-alpha-D-galactose + D-Glucose 1-phosphate. UDP-glucose + alpha-D-Galactose 1-phosphate <=> D-Glucose 1-phosphate + UDP-alpha-D-galactose (R00955, EC 2.7.7.12). Catalysed by UDPglucose--hexose-1-phosphate uridylyltransferase: galT (J4E96_02925).
4. UDP-alpha-D-galactose <=> UDP-glucose. UDP-glucose <=> UDP-alpha-D-galactose (R00291, EC 5.1.3.2). Catalysed by UDP-glucose 4-epimerase: galE (J4E96_01060), galE (J4E96_17325).

Reaction sequence 28
1. 3-Methyl-2-oxobutanoic acid + Acetyl-CoA <=> alpha-Isopropylmalate. alpha-Isopropylmalate + CoA <=> Acetyl-CoA + 3-Methyl-2-oxobutanoic acid + H2O (R01213, EC 2.3.3.13). Catalysed by 2-isopropylmalate synthase: leuA (J4E96_13965), J4E96_15205.
2. alpha-Isopropylmalate => (2R,3S)-3-Isopropylmalate. alpha-Isopropylmalate <=> 2-Isopropylmaleate + H2O (R03968, EC 4.2.1.33). Catalysed by 3-isopropylmalate/(R)-2-methylmalate dehydratase large subunit: leuC (J4E96_15095); 3-isopropylmalate/(R)-2-methylmalate dehydratase small subunit: leuD (J4E96_15090). Then: (2R,3S)-3-Isopropylmalate <=> 2-Isopropylmaleate + H2O (R04001, EC 4.2.1.33). Catalysed by 3-isopropylmalate/(R)-2-methylmalate dehydratase large subunit: leuC; 3-isopropylmalate/(R)-2-methylmalate dehydratase small subunit: leuD.
3. (2R,3S)-3-Isopropylmalate <=> 4-Methyl-2-oxopentanoate. (2R,3S)-3-Isopropylmalate + NAD+ <=> (2S)-2-Isopropyl-3-oxosuccinate + NADH + H+ (R04426, EC 1.1.1.85). Catalysed by 3-isopropylmalate dehydrogenase: J4E96_15215. Then: 4-Methyl-2-oxopentanoate + CO2 <=> (2S)-2-Isopropyl-3-oxosuccinate (R01652). Non-enzymatic.

Reaction sequence 29
1. D-Glucose 1-phosphate <=> dTDP-glucose. dTTP + D-Glucose 1-phosphate <=> Diphosphate + dTDP-glucose (R02328, EC 2.7.7.24). Catalysed by glucose-1-phosphate thymidylyltransferase: rfbA (J4E96_04385).
2. dTDP-glucose <=> dTDP-4-oxo-6-deoxy-D-glucose. dTDP-glucose <=> dTDP-4-oxo-6-deoxy-D-glucose + H2O (R06513, EC 4.2.1.46). Catalysed by dTDP-glucose 4,6-dehydratase: rfbB (J4E96_04240).
3. dTDP-4-oxo-6-deoxy-D-glucose <=> dTDP-4-dehydro-beta-L-rhamnose (R06514, EC 5.1.3.13). Catalysed by dTDP-4-dehydrorhamnose 3,5-epimerase: J4E96_04375.
4. dTDP-4-dehydro-beta-L-rhamnose <=> dTDP-L-rhamnose. dTDP-L-rhamnose + NADP+ <=> dTDP-4-dehydro-beta-L-rhamnose + NADPH + H+ (R02777, EC 1.1.1.133). Catalysed by dTDP-4-dehydrorhamnose reductase: rfbD (J4E96_04380), J4E96_18680.

Reaction sequence 30
1. Octanoyl-[acp] <=> [Lipoyl-carrier protein E2]-N6-octanoyl-L-lysine. Octanoyl-[acp] + Lipoyl-carrier protein E2 <=> [Lipoyl-carrier protein E2]-N6-octanoyl-L-lysine + Acyl-carrier protein (R12427, EC 2.3.1.181). Catalysed by lipoyl(octanoyl) transferase: lipB (J4E96_13590).
2. [Lipoyl-carrier protein E2]-N6-octanoyl-L-lysine <=> Enzyme N6-(dihydrolipoyl)lysine. [Lipoyl-carrier protein E2]-N6-octanoyl-L-lysine + [Fe-S] cluster scaffold protein carrying a [4Fe-4S]2+ cluster + 2 S-Adenosyl-L-methionine + 2 Reduced [2Fe-2S] ferredoxin + 8 H+ <=> Enzyme N6-(dihydrolipoyl)lysine + [Fe-S] cluster scaffold protein + 2 Hydrogen sulfide + 4 Fe2+ + 2 L-Methionine + 2 5'-Deoxyadenosine + 2 Oxidized [2Fe-2S] ferredoxin (R12423, EC 2.8.1.8). Catalysed by lipoyl synthase: lipA (J4E96_13600).
3. From the substrate of step 1: Octanoyl-[acp] <=> [Glycine cleavage system H]-N6-octanoyl-L-lysine. Octanoyl-[acp] + Glycine cleavage system H <=> [Glycine cleavage system H]-N6-octanoyl-L-lysine + Acyl-carrier protein (R12428, EC 2.3.1.181). Catalysed by lipoyl(octanoyl) transferase: lipB.
4. [Glycine cleavage system H]-N6-octanoyl-L-lysine <=> Dihydrolipoylprotein. [Glycine cleavage system H]-N6-octanoyl-L-lysine + [Fe-S] cluster scaffold protein carrying a [4Fe-4S]2+ cluster + 2 S-Adenosyl-L-methionine + 2 Reduced [2Fe-2S] ferredoxin + 8 H+ <=> Dihydrolipoylprotein + [Fe-S] cluster scaffold protein + 2 Hydrogen sulfide + 4 Fe2+ + 2 L-Methionine + 2 5'-Deoxyadenosine + 2 Oxidized [2Fe-2S] ferredoxin (R12424, EC 2.8.1.8). Catalysed by lipoyl synthase: lipA.

Reaction sequence 31
1. UDP-N-acetyl-alpha-D-glucosamine <=> UDP-2-acetamido-2,6-dideoxy-beta-L-arabino-hexos-4-ulose. UDP-N-acetyl-alpha-D-glucosamine <=> UDP-2-acetamido-2,6-dideoxy-beta-L-arabino-hexos-4-ulose + H2O (R09697, EC 4.2.1.115). Catalysed by UDP-N-acetylglucosamine 4,6-dehydratase: J4E96_17155.
2. UDP-2-acetamido-2,6-dideoxy-beta-L-arabino-hexos-4-ulose <=> UDP-2-acetamido-2,6-dideoxy-beta-L-lyxo-4-hexulose (R12553, EC 1.1.1.367). Catalysed by UDP-2-acetamido-2,6-beta-L-arabino-hexul-4-ose reductase: J4E96_17160.
3. UDP-2-acetamido-2,6-dideoxy-beta-L-lyxo-4-hexulose <=> UDP-2-acetamido-2,6-dideoxy-beta-L-talose. UDP-2-acetamido-2,6-dideoxy-beta-L-lyxo-4-hexulose + NADPH + H+ <=> UDP-2-acetamido-2,6-dideoxy-beta-L-talose + NADP+ (R12552, EC 1.1.1.367). Catalysed by UDP-2-acetamido-2,6-beta-L-arabino-hexul-4-ose reductase: J4E96_17160.
4. UDP-2-acetamido-2,6-dideoxy-beta-L-talose <=> UDP-N-acetyl-beta-L-fucosamine (R10676, EC 5.1.3.28). Catalysed by UDP-N-acetyl-L-fucosamine synthase: wecB (J4E96_17165).

Reaction sequence 32
1. 5-(2-Hydroxyethyl)-4-methylthiazole <=> 4-Methyl-5-(2-phosphooxyethyl)thiazole. ATP + 5-(2-Hydroxyethyl)-4-methylthiazole <=> ADP + 4-Methyl-5-(2-phosphooxyethyl)thiazole (R04448, EC 2.7.1.50). Catalysed by hydroxyethylthiazole kinase: thiM (J4E96_10825).
2. New starting compound: 4-Amino-5-hydroxymethyl-2-methylpyrimidine <=> 4-Amino-2-methyl-5-(phosphooxymethyl)pyrimidine. ATP + 4-Amino-5-hydroxymethyl-2-methylpyrimidine <=> ADP + 4-Amino-2-methyl-5-(phosphooxymethyl)pyrimidine (R03471, EC 2.7.1.49). Catalysed by hydroxymethylpyrimidine/phosphomethylpyrimidine kinase: thiD (J4E96_10835).
3. 4-Amino-2-methyl-5-(phosphooxymethyl)pyrimidine <=> 4-Amino-5-hydroxymethyl-2-methylpyrimidine diphosphate. ATP + 4-Amino-2-methyl-5-(phosphooxymethyl)pyrimidine <=> ADP + 4-Amino-5-hydroxymethyl-2-methylpyrimidine diphosphate (R04509, EC 2.7.4.7). Catalysed by hydroxymethylpyrimidine/phosphomethylpyrimidine kinase: thiD.
4. 4-Amino-5-hydroxymethyl-2-methylpyrimidine diphosphate + 4-Methyl-5-(2-phosphooxyethyl)thiazole <=> Thiamin monophosphate. 4-Amino-5-hydroxymethyl-2-methylpyrimidine diphosphate + 4-Methyl-5-(2-phosphooxyethyl)thiazole <=> Diphosphate + Thiamin monophosphate (R03223, EC 2.5.1.3). Catalysed by thiamine-phosphate pyrophosphorylase: thiE (J4E96_10830).

Reaction sequence 33
1. 3-Phospho-D-glycerate <=> 3-Phosphonooxypyruvate. 3-Phospho-D-glycerate + NAD+ <=> 3-Phosphonooxypyruvate + NADH + H+ (R01513, EC 1.1.1.95). Catalysed by D-3-phosphoglycerate dehydrogenase / 2-oxoglutarate reductase: serA (J4E96_06665), J4E96_18205.
2. 3-Phosphonooxypyruvate <=> O-Phospho-L-serine. O-Phospho-L-serine + 2-Oxoglutarate <=> 3-Phosphonooxypyruvate + L-Glutamate (R04173, EC 2.6.1.52). Catalysed by phosphoserine aminotransferase: J4E96_16925.
3. O-Phospho-L-serine <=> L-Serine. O-Phospho-L-serine + H2O <=> L-Serine + Orthophosphate (R00582, EC 3.1.3.3). Catalysed by phosphoserine phosphatase: serB (J4E96_07280).

Reaction sequence 34
1. L-Glutamate <=> L-Glutamyl 5-phosphate. ATP + L-Glutamate <=> ADP + L-Glutamyl 5-phosphate (R00239, EC 2.7.2.11). Catalysed by glutamate 5-kinase: J4E96_14930.
2. L-Glutamyl 5-phosphate <=> L-Glutamate 5-semialdehyde. L-Glutamate 5-semialdehyde + Orthophosphate + NADP+ <=> L-Glutamyl 5-phosphate + NADPH + H+ (R03313, EC 1.2.1.41). Catalysed by glutamate-5-semialdehyde dehydrogenase: J4E96_14920.
3. L-Glutamate 5-semialdehyde <=> (S)-1-Pyrroline-5-carboxylate. L-Glutamate 5-semialdehyde <=> (S)-1-Pyrroline-5-carboxylate + H2O (R03314). Non-enzymatic.
4. (S)-1-Pyrroline-5-carboxylate <=> L-Proline. L-Proline + NADP+ <=> (S)-1-Pyrroline-5-carboxylate + NADPH + H+ (R01251, EC 1.5.1.2). Catalysed by pyrroline-5-carboxylate reductase: J4E96_18080.

Reaction sequence 35
1. Phosphatidate <=> CDP-diacylglycerol. CTP + Phosphatidate <=> Diphosphate + CDP-diacylglycerol (R01799, EC 2.7.7.41). Catalysed by phosphatidate cytidylyltransferase: J4E96_06185.
2. CDP-diacylglycerol <=> Phosphatidylserine. CDP-diacylglycerol + L-Serine <=> CMP + Phosphatidylserine (R01800, EC 2.7.8.8). Catalysed by CDP-diacylglycerol---serine O-phosphatidyltransferase: J4E96_14165.
3. Phosphatidylserine <=> Phosphatidylethanolamine. Phosphatidylserine <=> Phosphatidylethanolamine + CO2 (R02055, EC 4.1.1.65). Catalysed by phosphatidylserine decarboxylase: J4E96_14170.

Reaction sequence 36
1. D-Fructose 6-phosphate <=> D-Mannose 6-phosphate. D-Mannose 6-phosphate <=> D-Fructose 6-phosphate (R00772, EC 5.3.1.8). Catalysed by mannose-6-phosphate isomerase: manA (J4E96_03960), manA (J4E96_04390).
2. D-Mannose 6-phosphate <=> D-Mannose 1-phosphate (R01818, EC 5.4.2.8). Catalysed by phosphomannomutase: manB (J4E96_04435), J4E96_15835.
3. D-Mannose 1-phosphate <=> GDP-mannose. GTP + D-Mannose 1-phosphate <=> Diphosphate + GDP-mannose (R00885, EC 2.7.7.13). Catalysed by mannose-1-phosphate guanylyltransferase: J4E96_15890.

Reaction sequence 37
1. L-Serine <=> O-Acetyl-L-serine. L-Serine + Acetyl-CoA <=> O-Acetyl-L-serine + CoA (R00586, EC 2.3.1.30). Catalysed by serine O-acetyltransferase: J4E96_00825, cysE (J4E96_05590), J4E96_17300, J4E96_18690.
2. O-Acetyl-L-serine + Hydrogen sulfide <=> L-Cysteine. O-Acetyl-L-serine + Hydrogen sulfide <=> L-Cysteine + Acetate (R00897, EC 2.5.1.47). Catalysed by cysteine synthase: cysK (J4E96_05595).

Reaction sequence 38
1. Acetyl-CoA <=> Acetyl phosphate. Acetyl-CoA + Orthophosphate <=> CoA + Acetyl phosphate (R00230, EC 2.3.1.8). Catalysed by phosphate acetyltransferase: pta (J4E96_02540).
2. Acetyl phosphate <=> Acetate. ATP + Acetate <=> ADP + Acetyl phosphate (R00315, EC 2.7.2.1). Catalysed by acetate kinase: J4E96_02535.

Reaction sequence 39
1. L-Proline <=> (S)-1-Pyrroline-5-carboxylate. L-Proline + Quinone <=> (S)-1-Pyrroline-5-carboxylate + Hydroquinone (R01253, EC 1.5.5.2). Catalysed by RHH-type transcriptional regulator, proline utilization regulon repressor / proline dehydrogenase / delta 1-pyrroline-5-carboxylate dehydrogenase: J4E96_04130.
2. (S)-1-Pyrroline-5-carboxylate <=> L-Glutamate 5-semialdehyde. L-Glutamate 5-semialdehyde <=> (S)-1-Pyrroline-5-carboxylate + H2O (R03314). Non-enzymatic.
3. L-Glutamate 5-semialdehyde <=> L-Glutamate. L-Glutamate 5-semialdehyde + NADP+ + H2O <=> L-Glutamate + NADPH + H+ (R13148, EC 1.2.1.88). Catalysed by RHH-type transcriptional regulator, proline utilization regulon repressor / proline dehydrogenase / delta 1-pyrroline-5-carboxylate dehydrogenase: J4E96_04130.

Reaction sequence 40
1. UDP-N-acetyl-alpha-D-glucosamine <=> UDP-N-acetyl-D-mannosamine (R00420, EC 5.1.3.14). Catalysed by UDP-N-acetylglucosamine 2-epimerase (non-hydrolysing): wecB (J4E96_17265).
2. UDP-N-acetyl-D-mannosamine <=> UDP-N-acetyl-D-mannosaminouronate. UDP-N-acetyl-D-mannosamine + 2 NAD+ + H2O <=> UDP-N-acetyl-D-mannosaminouronate + 2 NADH + 2 H+ (R03317, EC 1.1.1.336). Catalysed by UDP-N-acetyl-D-mannosaminuronic acid dehydrogenase: wecC (J4E96_17305).

Reaction sequence 41 (genes listed for only part of it)
1. Palmitoyl-CoA <=> trans-Hexadec-2-enoyl-CoA. Palmitoyl-CoA + FAD <=> trans-Hexadec-2-enoyl-CoA + FADH2 (R01279, EC 1.3.3.6). Catalysed by acyl-CoA oxidase: J4E96_00855.
2. trans-Hexadec-2-enoyl-CoA <=> (S)-3-Hydroxyhexadecanoyl-CoA. Reaction R04738. No gene is listed for this step.
3. (S)-3-Hydroxyhexadecanoyl-CoA <=> 3-Oxopalmitoyl-CoA. Reaction R04737. No gene is listed for this step.
4. 3-Oxopalmitoyl-CoA <=> Tetradecanoyl-CoA + Acetyl-CoA. Tetradecanoyl-CoA + Acetyl-CoA <=> CoA + 3-Oxopalmitoyl-CoA (R03991, EC 2.3.1.16). Catalysed by acetyl-CoA acyltransferase: J4E96_13110.
5. Tetradecanoyl-CoA <=> trans-Tetradec-2-enoyl-CoA. Tetradecanoyl-CoA + FAD <=> trans-Tetradec-2-enoyl-CoA + FADH2 (R03990, EC 1.3.3.6). Catalysed by acyl-CoA oxidase: J4E96_00855.
6. trans-Tetradec-2-enoyl-CoA <=> (S)-3-Hydroxytetradecanoyl-CoA. Reaction R04740. No gene is listed for this step.
7. (S)-3-Hydroxytetradecanoyl-CoA <=> 3-Oxotetradecanoyl-CoA. Reaction R04739. No gene is listed for this step.
8. 3-Oxotetradecanoyl-CoA <=> Lauroyl-CoA + Acetyl-CoA. Lauroyl-CoA + Acetyl-CoA <=> CoA + 3-Oxotetradecanoyl-CoA (R03858, EC 2.3.1.16). Catalysed by acetyl-CoA acyltransferase: J4E96_13110.
9. Lauroyl-CoA <=> 2-trans-Dodecenoyl-CoA. Lauroyl-CoA + FAD <=> 2-trans-Dodecenoyl-CoA + FADH2 (R03857, EC 1.3.3.6). Catalysed by acyl-CoA oxidase: J4E96_00855.
10. 2-trans-Dodecenoyl-CoA <=> (S)-3-Hydroxydodecanoyl-CoA. Reaction R04170. No gene is listed for this step.
11. (S)-3-Hydroxydodecanoyl-CoA <=> 3-Oxododecanoyl-CoA. Reaction R04741. No gene is listed for this step.
12. 3-Oxododecanoyl-CoA <=> Decanoyl-CoA + Acetyl-CoA. Decanoyl-CoA + Acetyl-CoA <=> CoA + 3-Oxododecanoyl-CoA (R04742, EC 2.3.1.16). Catalysed by acetyl-CoA acyltransferase: J4E96_13110.
13. Decanoyl-CoA <=> trans-Dec-2-enoyl-CoA. Decanoyl-CoA + FAD <=> trans-Dec-2-enoyl-CoA + FADH2 (R04754, EC 1.3.3.6). Catalysed by acyl-CoA oxidase: J4E96_00855.
14. trans-Dec-2-enoyl-CoA <=> (S)-Hydroxydecanoyl-CoA. Reaction R04744. No gene is listed for this step.
15. (S)-Hydroxydecanoyl-CoA <=> 3-Oxodecanoyl-CoA. Reaction R04743. No gene is listed for this step.
16. 3-Oxodecanoyl-CoA <=> Octanoyl-CoA + Acetyl-CoA. Octanoyl-CoA + Acetyl-CoA <=> CoA + 3-Oxodecanoyl-CoA (R03778, EC 2.3.1.16). Catalysed by acetyl-CoA acyltransferase: J4E96_13110.
17. Octanoyl-CoA <=> trans-Oct-2-enoyl-CoA. Octanoyl-CoA + FAD <=> trans-Oct-2-enoyl-CoA + FADH2 (R03777, EC 1.3.3.6). Catalysed by acyl-CoA oxidase: J4E96_00855.
18. trans-Oct-2-enoyl-CoA <=> (S)-3-Hydroxyoctanoyl-CoA. Reaction R04746. No gene is listed for this step.
19. (S)-3-Hydroxyoctanoyl-CoA <=> 3-Oxooctanoyl-CoA. Reaction R04745. No gene is listed for this step.
20. 3-Oxooctanoyl-CoA <=> Hexanoyl-CoA + Acetyl-CoA. Hexanoyl-CoA + Acetyl-CoA <=> CoA + 3-Oxooctanoyl-CoA (R04747, EC 2.3.1.16). Catalysed by acetyl-CoA acyltransferase: J4E96_13110.
21. Hexanoyl-CoA <=> trans-Hex-2-enoyl-CoA. Hexanoyl-CoA + FAD <=> trans-Hex-2-enoyl-CoA + FADH2 (R04751, EC 1.3.3.6, 1.3.8.1). Catalysed by acyl-CoA oxidase: J4E96_00855; butyryl-CoA dehydrogenase: J4E96_04045.
22. trans-Hex-2-enoyl-CoA <=> (S)-Hydroxyhexanoyl-CoA. Reaction R04749. No gene is listed for this step.
23. (S)-Hydroxyhexanoyl-CoA <=> 3-Oxohexanoyl-CoA. Reaction R04748. No gene is listed for this step.
24. 3-Oxohexanoyl-CoA <=> Butanoyl-CoA + Acetyl-CoA. Acetyl-CoA + Butanoyl-CoA <=> CoA + 3-Oxohexanoyl-CoA (R01177, EC 2.3.1.16, 2.3.1.9). Catalysed by acetyl-CoA C-acetyltransferase: J4E96_00845, J4E96_04060; acetyl-CoA acyltransferase: J4E96_13110.
25. Butanoyl-CoA <=> Crotonoyl-CoA. Butanoyl-CoA + FAD <=> FADH2 + Crotonoyl-CoA (R01175, EC 1.3.3.6, 1.3.8.1). Catalysed by acyl-CoA oxidase: J4E96_00855; butyryl-CoA dehydrogenase: J4E96_04045.
26. Crotonoyl-CoA <=> (S)-3-Hydroxybutanoyl-CoA. Reaction R03026. No gene is listed for this step.
27. (S)-3-Hydroxybutanoyl-CoA <=> Acetoacetyl-CoA. Reaction R01975. No gene is listed for this step.
28. Acetoacetyl-CoA <=> Acetyl-CoA. 2 Acetyl-CoA <=> CoA + Acetoacetyl-CoA (R00238, EC 2.3.1.16, 2.3.1.9). Catalysed by acetyl-CoA C-acetyltransferase: J4E96_00845, J4E96_04060; acetyl-CoA acyltransferase: J4E96_13110.

Reaction sequence 42 (genes listed for only part of it)
1. GTP <=> Formamidopyrimidine nucleoside triphosphate. GTP + H2O <=> Formamidopyrimidine nucleoside triphosphate (R00428, EC 3.5.4.16). Catalysed by GTP cyclohydrolase IA: folE (J4E96_01705).
2. Formamidopyrimidine nucleoside triphosphate <=> 2,5-Diaminopyrimidine nucleoside triphosphate. Formamidopyrimidine nucleoside triphosphate + H2O <=> 2,5-Diaminopyrimidine nucleoside triphosphate + Formate (R05046, EC 3.5.4.16). Catalysed by GTP cyclohydrolase IA: folE.
3. 2,5-Diaminopyrimidine nucleoside triphosphate <=> 2,5-Diamino-6-(5'-triphosphoryl-3',4'-trihydroxy-2'-oxopentyl)-amino-4-oxopyrimidine (R05048, EC 3.5.4.16). Catalysed by GTP cyclohydrolase IA: folE.
4. 2,5-Diamino-6-(5'-triphosphoryl-3',4'-trihydroxy-2'-oxopentyl)-amino-4-oxopyrimidine <=> 7,8-Dihydroneopterin 3'-triphosphate. 7,8-Dihydroneopterin 3'-triphosphate + H2O <=> 2,5-Diamino-6-(5'-triphosphoryl-3',4'-trihydroxy-2'-oxopentyl)-amino-4-oxopyrimidine (R04639, EC 3.5.4.16). Catalysed by GTP cyclohydrolase IA: folE.
5. 7,8-Dihydroneopterin 3'-triphosphate <=> Dihydroneopterin phosphate. Reaction R04638. No gene is listed for this step.
6. Dihydroneopterin phosphate <=> 7,8-Dihydroneopterin. Reaction R04621. No gene is listed for this step.
* Alternative to steps 5-6: 7,8-Dihydroneopterin 3'-triphosphate <=> 7,8-Dihydroneopterin. 7,8-Dihydroneopterin 3'-triphosphate + 3 H2O <=> 7,8-Dihydroneopterin + 3 Orthophosphate (R04620, EC 3.1.3.1). Catalysed by alkaline phosphatase: J4E96_12845.
7. 7,8-Dihydroneopterin <=> 6-(Hydroxymethyl)-7,8-dihydropterin. 7,8-Dihydroneopterin <=> Glycolaldehyde + 6-(Hydroxymethyl)-7,8-dihydropterin (R03504, EC 4.1.2.25). Catalysed by dihydroneopterin aldolase / 2-amino-4-hydroxy-6-hydroxymethyldihydropteridine diphosphokinase: folK (J4E96_01715).
8. 6-(Hydroxymethyl)-7,8-dihydropterin <=> 6-Hydroxymethyl-7,8-dihydropterin diphosphate. ATP + 6-(Hydroxymethyl)-7,8-dihydropterin <=> AMP + 6-Hydroxymethyl-7,8-dihydropterin diphosphate (R03503, EC 2.7.6.3). Catalysed by dihydroneopterin aldolase / 2-amino-4-hydroxy-6-hydroxymethyldihydropteridine diphosphokinase: folK.
9. From the product of step 7: 6-(Hydroxymethyl)-7,8-dihydropterin <=> Dihydropteroate. 6-(Hydroxymethyl)-7,8-dihydropterin + 4-Aminobenzoate <=> Dihydropteroate + H2O (R03066, EC 2.5.1.15). Catalysed by dihydropteroate synthase: folP (J4E96_01710).
10. From the product of step 8: 6-Hydroxymethyl-7,8-dihydropterin diphosphate <=> Dihydropteroate. 6-Hydroxymethyl-7,8-dihydropterin diphosphate + 4-Aminobenzoate <=> Diphosphate + Dihydropteroate (R03067, EC 2.5.1.15). Catalysed by dihydropteroate synthase: folP.

This pathway is Metabolic pathways - Pengzhenrongella sicca.
KEGG pathway psic01100
